Pathway: Mismatch repair - Rhodococcus sp. WAY2
KEGG pathway rhwy03430
Organism: Rhodococcus sp. WAY2 (Prokaryotes > Bacteria > Actinomycetota > Rhodococcus)
Derived from the reference map by orthology, which does not show that the pathway is active here.
Only part of this genome's gene assignments is listed here.
Class: Genetic Information Processing > Replication and repair

## Genes
ligA (GFS60_05677): DNA ligase (NAD+) [K01972; EC 6.5.1.2]
dnaE (GFS60_02696): DNA polymerase III subunit alpha [K02337; EC 2.7.7.7]
dnaN (GFS60_00002): DNA polymerase III subunit beta [K02338; EC 2.7.7.7]
holA (GFS60_02462): DNA polymerase III delta subunit [K02340; EC 2.7.7.7]
holB (GFS60_00709): DNA polymerase III subunit delta' [K02341; EC 2.7.7.7]
GFS60_06462: putative exonuclease [K02342; EC 2.7.7.7]
GFS60_07188: putative exonuclease [K02342; EC 2.7.7.7]
dnaX (GFS60_00594): DNA polymerase III subunit gamma/tau [K02343; EC 2.7.7.7]
ssb (GFS60_02371): single-strand DNA-binding protein [K03111]
ssb (GFS60_03491): single-strand DNA-binding protein [K03111]
xseA (GFS60_05054): exodeoxyribonuclease VII large subunit [K03601; EC 3.1.11.6]
xseB (GFS60_05053): exodeoxyribonuclease VII small subunit [K03602; EC 3.1.11.6]
